biotin biosynthesis I in Lachnoclostridium sp. UBA6475
Subsystem of 1946696.0 (lanl/friendlyNets), a genome-scale metabolic model of Lachnoclostridium sp. UBA6475. It holds 10 reactions and 6 genes.
The model file names no subsystems; reactions are grouped by the subsystem or pathway that their identifiers have in BiGG, VMH, KEGG or MetaCyc, so a group may be only a fragment of its pathway.

reaction | equation | compartment | EC | gene rule | PMID
biotin synthase | Dethiobiotin + 2 S-Adenosyl-L-methionine + L-Cysteine -> L-Alanine + 2 L-Methionine + BIOT + 2 5'-Deoxyadenosine | cytosol | 2.8.1.6 | WP_084415090.1 | -
rxn41452_c0 | S-Adenosyl-L-methionine + Malonyl-acyl-carrierprotein- -> S-Adenosyl-homocysteine + Malonyl-acp-methyl-ester | cytosol | 2.1.1.197 | - | -
3-oxo-glutaryl-[acp] methyl ester synthase | Malonyl-acp-methyl-ester + Malonyl-acyl-carrierprotein- <-> CO2 + ACP + 3-Ketoglutaryl-ACP-methyl-ester | cytosol | - | WP_158526565.1 or WP_065549175.1 | -
3-oxo-glutaryl-[acp] methyl ester reductase | 3-Ketoglutaryl-ACP-methyl-ester + NADPH + H+ <-> 3-Hydroxyglutaryl-ACP-methyl-ester + NADP | cytosol | 1.1.1.100 | WP_065549176.1 | -
RXN-11477 | 3-Hydroxyglutaryl-ACP-methyl-ester -> Enoylglutaryl-ACP-methyl-esters + H2O | cytosol | 4.2.1.59 | WP_002584544.1 | -
RXN-11478 | NADPH + H+ + Enoylglutaryl-ACP-methyl-esters -> Glutaryl-ACP-methyl-esters + NADP | cytosol | 1.3.1.10 | - | -
RXN-11479 | Malonyl-acyl-carrierprotein- + Glutaryl-ACP-methyl-esters -> CO2 + ACP + 3-Ketopimeloyl-ACP-methyl-esters | cytosol | 2.3.1.41 | - | -
3-oxo-pimeloyl-[acp] methyl ester reductase | 3-Ketopimeloyl-ACP-methyl-esters + NADPH + H+ <-> NADP + 3-hydroxypimeloyl-ACP-methyl-esters | cytosol | 1.1.1.100 | WP_065549176.1 or WP_236945945.1 | -
RXN-11481 | 3-hydroxypimeloyl-ACP-methyl-esters -> Enoylpimeloyl-ACP-methyl-esters + H2O | cytosol | 4.2.1.59 | WP_002584544.1 | -
RXN-11482 | NADPH + H+ + Enoylpimeloyl-ACP-methyl-esters -> NADP + O-[S-(6-methoxycarbonylhexanoyl)pantetheine-4'-phosphoryl]-L-serine(1-) residue | cytosol | 1.3.1.10 | - | -

Genes: WP_065549176.1, WP_002584544.1, WP_158526565.1, WP_065549175.1, WP_236945945.1, WP_084415090.1